# Polycyclic aromatic hydrocarbon degradation - Pseudomonas sp. Y39-6
KEGG pathway psyq00624
Organism: Pseudomonas sp. Y39-6 (Prokaryotes > Bacteria > other Gammaproteobacteria > Pseudomonas)
Genes are placed on KEGG's reference pathway by orthology. The organism may not use every step.
Class: Metabolism > Xenobiotics biodegradation and metabolism

## Reactions
3,4-Dihydroxybenzoate => 3-Carboxy-cis,cis-muconate. 3,4-Dihydroxybenzoate + Oxygen <=> 3-Carboxy-cis,cis-muconate (R01631, EC 1.13.11.3). Catalysed by protocatechuate 3,4-dioxygenase, alpha subunit: pcaG (HXW90_07505), pcaG (HXW90_10120); protocatechuate 3,4-dioxygenase, beta subunit: pcaH (HXW90_07500), pcaH (HXW90_10115).
3,4-Dihydroxybenzoate => 4-Carboxy-2-hydroxymuconate semialdehyde. 3,4-Dihydroxybenzoate + Oxygen <=> 4-Carboxy-2-hydroxymuconate semialdehyde (R01632, EC 1.13.11.8). Catalysed by protocatechuate 4,5-dioxygenase, beta chain: HXW90_14180.
Salicylate => Catechol. Salicylate + Oxygen + NADH + H+ <=> Catechol + CO2 + NAD+ + H2O (R00818, EC 1.14.13.1). Catalysed by salicylate hydroxylase: salA (HXW90_20435).
1-Hydroxy-2-naphthoate <=> Naphthalene-1,2-diol. 1-Hydroxy-2-naphthoate + NADH + H+ + Oxygen <=> Naphthalene-1,2-diol + CO2 + NAD+ + H2O (R05632, EC 1.14.13.1). Catalysed by salicylate hydroxylase: salA.
